One subsystem of Path2Models BMID000000142475, a genome-scale metabolic model of Lactobacillus casei (strain BD-II): 3 reactions and 4 genes.
The model assigns no subsystems; reactions are grouped by the KEGG pathway of their KEGG reaction, so a group may be only a fragment of its pathway. Arrows are two-way because the pipeline did not curate directions.

1. O3-acetyl-L-serine:hydrogen-sulfide 2-amino-2-carboxyethyltransferase, EC 2.5.1.47, 2.5.1.49, 2.5.1.65, 4.2.99.8
   acetate + L-cysteine zwitterion <-> O-acetyl-L-serine zwitterion + hydrogen sulfide  (intracellular)
   Genes: LCBD_0546 or LCBD_p47

2. acetyl-CoA:L-serine O-acetyltransferase, EC 2.3.1.30
   CoA + O-acetyl-L-serine zwitterion <-> acetyl-CoA(4-) + L-serine  (intracellular)
   Genes: LCBD_p49

3. Succinyl-CoA:L-homoserine O-succinyltransferase, EC 2.3.1.46
   CoA + O-succinyl-L-homoserinate(1-) <-> L-homoserine zwitterion + succinyl-CoA(5-)  (intracellular)
   Genes: LCBD_0545

Subsystem: Sulfur metabolism